One subsystem of GCA_900200035.1 (dienerlab/2026_strain_course), a genome-scale metabolic model of an organism or community that the file does not name: 3 reactions and 3 genes.

reaction | equation | compartment | EC | gene rule | PMID
ATP:selenide, water phosphotransferase | H2O + ATP + Selenide ⇌ Phosphate + 2 H+ + AMP + Selenophosphate | cytosol | 2.7.9.3 | FZTC01000017_1_289 | -
selenophosphate:L-seryl-tRNASec selenium transferase | H+ + Selenophosphate + L-Seryl-tRNA(Sec) ⇌ Phosphate + L-Selenocysteinyl-tRNA(Sec) | cytosol | 2.9.1.1 | FZTC01000053_1_29 | -
L-Serine:tRNA(Ser) ligase (AMP-forming) | ATP + L-Serine + tRNA(Ser) ⇌ PPi + 2 H+ + AMP + L-Seryl-tRNA(Ser) | cytosol | 6.1.1.11 | FZTC01000015_1_861 | -

Genes: FZTC01000017_1_289, FZTC01000015_1_861, FZTC01000053_1_29

Subsystem: L-selenocysteine biosynthesis I (bacteria)